One subsystem of Arabidopsis (sysbiolux/ISB705MetabolicNetworkModeling), a genome-scale metabolic model of Arabidopsis thaliana: 9 reactions and 22 genes.
The model file names no subsystems; reactions are grouped by the subsystem or pathway that their identifiers have in BiGG, VMH, KEGG or MetaCyc, so a group may be only a fragment of its pathway.

1. galactoside 2-alpha-L-fucosyltransferase / xyloglucan alpha-(1,2)-fucosyltransferase (FUT1) (FT1)
   GDP-L-fucose + Paragloboside ⇌ GDP + IV2Fuc-nLc4Cer  (cytosol)
   Genes: FT1

2. galactoside 2-alpha-L-fucosyltransferase / xyloglucan alpha-(1,2)-fucosyltransferase (FUT1) (FT1)
   GDP-L-fucose + nLc5Cer ⇌ GDP + Type II B antigen  (cytosol)
   Genes: CALS1 or AT1G11880 or AT1G14070 or FUT6 or EBS3 or EBS1 or FUT13 or AT1G78800 or FUT2 or CALS5 or FUT10 or FUT5 or LEW3 or AT2G44660 or GAUT9 or QUA1 or SQD2 or ALG10 or AT5G14850 or PNT1 or AT5G38460

3. galactoside 2-alpha-L-fucosyltransferase / xyloglucan alpha-(1,2)-fucosyltransferase (FUT1) (FT1)
   G00057 + GDP-L-fucose ⇌ GDP + Type IIIH glycolipid  (cytosol)
   Genes: FT1

4. galactoside 2-alpha-L-fucosyltransferase / xyloglucan alpha-(1,2)-fucosyltransferase (FUT1) (FT1)
   GDP-L-fucose + nLc6Cer ⇌ GDP + VI2Fuc-nLc6  (cytosol)
   Genes: FT1

5. galactoside 2-alpha-L-fucosyltransferase / xyloglucan alpha-(1,2)-fucosyltransferase (FUT1) (FT1)
   G00073 + GDP-L-fucose ⇌ G00074 + GDP  (cytosol)
   Genes: FT1

6. galactoside 2-alpha-L-fucosyltransferase / xyloglucan alpha-(1,2)-fucosyltransferase (FUT1) (FT1)
   GDP-L-fucose + iso-nLc8Cer ⇌ GDP + Monofucosyllactoisooctaosylceramide  (cytosol)
   Genes: FT1

7. galactoside 2-alpha-L-fucosyltransferase / xyloglucan alpha-(1,2)-fucosyltransferase (FUT1) (FT1)
   GDP-L-fucose + Monofucosyllactoisooctaosylceramide ⇌ G00079 + GDP  (cytosol)
   Genes: FT1

8. galactoside 2-alpha-L-fucosyltransferase / xyloglucan alpha-(1,2)-fucosyltransferase (FUT1) (FT1)
   GDP-L-fucose + Lc4Cer ⇌ GDP + IV2Fuc-Lc4Cer  (cytosol)
   Genes: FT1

9. galactoside 2-alpha-L-fucosyltransferase / xyloglucan alpha-(1,2)-fucosyltransferase (FUT1) (FT1)
   G00038 + GDP-L-fucose → GDP + Type IB glycolipid  (cytosol)
   Genes: FT1

Subsystem: Glycosphingolipid biosynthesis - lacto and neolacto series